AGORA2 Enterococcus faecium UAA950: Vitamin B12 metabolism
Organism: Enterococcus faecium UAA950
6 reactions.

1. Cobinamide adenyltransferase (CBIAT), EC 2.5.1.17
   ATP + Cobinamide + H+ <=> Adenosyl cobinamide + triphosphate(5-)  (cytosol)

2. Adenosyl cobinamide kinase (ADOCBIK), EC 2.7.1.156
   Adenosyl cobinamide + ATP => Adenosyl cobinamide phosphate + ADP + H+  (cytosol)

3. Adenosyl cobinamide phosphate guanyltransferase (ACBIPGT), EC 2.7.1.156
   Adenosyl cobinamide phosphate + GTP + H+ => Adenosine-GDP-cobinamide + Diphosphate  (cytosol)

4. Adenosylcobalamin 5-phosphate synthase (ADOCBLS), EC 3.1.3.73
   Adenosine-GDP-cobinamide + N1-(alpha-D-ribosyl)-5,6-dimethylbenzimidazole => Adenosylcobalamin + GMP + H+  (cytosol)

5. Oxygen Independent coproporphyrinogen-III oxidase (CPPPGO2), EC 1.3.99.22
   2 S-Adenosyl-L-methionine + Coproporphyrinogen III => 2 CO2 + 2 5-Deoxyadenosine + 2 L-methionine + Protoporphyrinogen IX  (cytosol)

6. alpha-ribazole 5-phosphate phosphatase (RZ5PP), EC 3.1.3.-
   N1-(5-Phospho-alpha-D-ribosyl)-5,6-dimethylbenzimidazole + H2O => phosphate + N1-(alpha-D-ribosyl)-5,6-dimethylbenzimidazole  (cytosol)